Murein Recycling in an organism or community that the file does not name
Subsystem of JX_bin_12_pep (JianfengLiu1/Biohydrogen_GEMs_iMeta), a genome-scale metabolic model of an organism or community that the file does not name. It holds 12 reactions and 4 genes.
The model file names no subsystems; reactions are grouped by the subsystem or pathway that their identifiers have in BiGG, VMH, KEGG or MetaCyc, so a group may be only a fragment of its pathway.

1. Murein D,D-endopeptidase (murein4px4px4p) (periplasm) (MDDEP4pp)
   H2O + Three disacharide linked murein units (tetrapeptide crosslinked tetrapeptide (A2pm->D-ala) & tetrapeptide corsslinked tetrapeptide (A2pm->D-ala)) (middle of chain) -> Three disacharide linked murein units (tetrapeptide crosslinked tetrapeptide (A2pm->D-ala), one uncrosslinked tetrapaptide) (middle of chain)  (periplasm)
   MetaNetX MNXR143211

2. Murein lytic transglycosylase (murein4px4p4p) (periplasm) (MLTGY4pp)
   Three disacharide linked murein units (tetrapeptide crosslinked tetrapeptide (A2pm->D-ala), one uncrosslinked tetrapaptide) (middle of chain) -> N-Acetyl-D-glucosamine(anhydrous)N-Acetylmuramyl-tetrapeptide + Two disacharide linked murein units, tetrapeptide corsslinked tetrapeptide (A2pm->D-ala) (middle of chain)  (periplasm)
   MetaNetX MNXR143248

3. N-Acetyl-D-glucosamine(anhydrous)N-Acetylmuramyl-tetrapeptide amidase (periplasm) (AGM4PApp)
   N-Acetyl-D-glucosamine(anhydrous)N-Acetylmuramyl-tetrapeptide + H2O -> L-alanine-D-glutamate-meso-2,6-diaminoheptanedioate-D-alanine + N-Acetyl-D-glucosamine(anhydrous)N-Acetylmuramic acid  (periplasm)
   Genes: JX_bin_12_GM001751
   MetaNetX MNXR95546

4. Tetrapeptide (LalaDgluMdapDala) transport via ABC system (periplasm) (4PEPTabcpp)
   L-alanine-D-glutamate-meso-2,6-diaminoheptanedioate-D-alanine [periplasm] + ATP [cytosol] + H2O [cytosol] -> L-alanine-D-glutamate-meso-2,6-diaminoheptanedioate-D-alanine [cytosol] + ADP [cytosol] + H+ [cytosol] + Phosphate [cytosol]
   Genes: JX_bin_12_GM000920
   MetaNetX MNXR95050

5. Tetrapeptide L,D-carboxypeptidase (4PCP)
   L-alanine-D-glutamate-meso-2,6-diaminoheptanedioate-D-alanine + H2O -> L-alanine-D-glutamate-meso-2,6-diaminoheptanedioate + D-Alanine  (cytosol)
   MetaNetX MNXR95049

6. UDP-N-acetylmuramate:L-alanyl-gamma-D-glutamyl-meso-diaminopimelate ligase (UM3PL)
   L-alanine-D-glutamate-meso-2,6-diaminoheptanedioate + ATP + UDP-N-acetylmuramate -> ADP + H+ + Phosphate + UDP-N-acetylmuramoyl-L-alanyl-D-gamma-glutamyl-meso-2,6-diaminopimelate  (cytosol)
   MetaNetX MNXR143440

7. Murein D,D-endopeptidase (murein4px4p) (periplasm) (MDDEP1pp)
   H2O + Two disacharide linked murein units, tetrapeptide corsslinked tetrapeptide (A2pm->D-ala) (middle of chain) -> Two linked disacharide tetrapeptide murein units (uncrosslinked, middle of chain)  (periplasm)
   MetaNetX MNXR143210

8. Murein lytic transglycosylase (murein4p4p) (periplasm) (MLTGY1pp)
   Two linked disacharide tetrapeptide murein units (uncrosslinked, middle of chain) -> 2 N-Acetyl-D-glucosamine(anhydrous)N-Acetylmuramyl-tetrapeptide  (periplasm)
   MetaNetX MNXR143245

9. Murein L,D-endopeptidase (murein5px3p) (periplasm) (MLDEP2pp)
   H2O + Two disacharide linked murein units, pentapeptide corsslinked tripeptide (A2pm->A2pm) (middle of chain) -> Two linked disacharide pentapeptide and tripeptide murein units (uncrosslinked, middle of chain)  (periplasm)
   Genes: JX_bin_12_GM001583 or JX_bin_12_GM001590
   MetaNetX MNXR143243

10. Murein lytic transglycosylase (murein4p3p) (periplasm) (MLTGY2pp)
   Two linked disacharide tetrapeptide and tripeptide murein units (uncrosslinked, middle of chain) -> N-Acetyl-D-glucosamine(anhydrous)N-Acetylmuramyl-tripeptide + N-Acetyl-D-glucosamine(anhydrous)N-Acetylmuramyl-tetrapeptide  (periplasm)
   MetaNetX MNXR143246

11. N-Acetyl-D-glucosamine(anhydrous)N-Acetylmuramyl-tripeptide amidase (periplasm) (AGM3PApp)
   N-Acetyl-D-glucosamine(anhydrous)N-Acetylmuramyl-tripeptide + H2O -> L-alanine-D-glutamate-meso-2,6-diaminoheptanedioate + N-Acetyl-D-glucosamine(anhydrous)N-Acetylmuramic acid  (periplasm)
   Genes: JX_bin_12_GM001751
   MetaNetX MNXR95543

12. Tripeptide (LalaDgluMdap) transport via ABC system (periplasm) (3PEPTabcpp)
   L-alanine-D-glutamate-meso-2,6-diaminoheptanedioate [periplasm] + ATP [cytosol] + H2O [cytosol] -> L-alanine-D-glutamate-meso-2,6-diaminoheptanedioate [cytosol] + ADP [cytosol] + H+ [cytosol] + Phosphate [cytosol]
   Genes: JX_bin_12_GM000920
   MetaNetX MNXR94970

Genes: JX_bin_12_GM000920, JX_bin_12_GM001751, JX_bin_12_GM001583, JX_bin_12_GM001590